Metabolism of xenobiotics by cytochrome P450 in Pseudomonas putida
Subsystem of 303.754 (emmamglass/ProbioticsAndWomensHealth), a genome-scale metabolic model of Pseudomonas putida. It holds 24 reactions and 23 genes.
The model file names no subsystems; reactions are grouped by the subsystem or pathway that their identifiers have in BiGG, VMH, KEGG or MetaCyc, so a group may be only a fragment of its pathway.
Identifiers like ppuh:B479_10795 are KEGG genes, often of other species, which seem to stand in for this genome's matching genes.

1. glutathione-S-transferase, EC 2.5.1.18
   GSH + 2,3-Epoxyaflatoxin B1 <=> Aflatoxin B1exo-8,9-epoxide-GSH  (cytosol)
   Genes: ppuh:B479_10795 or ppuh:B479_01295 or rse:F504_955 or ppuh:B479_07375 or rei:IE4771_CH02449 or sjp:SJA_C1-19860 or ppuh:B479_15960 or hoh:Hoch_1299 or ppuh:B479_20525 or ppuh:B479_07065 or paed:G5B38_10000 or nfl:COO91_06148 or ppud:DW66_1899 or ppuh:B479_21860

2. 1,1-Dichloroethylene-Epoxide:Glutathione S-(Chloroepoxyethyl)Transferase [2-(S-Glutathionyl)Acetyl-Chloride-Forming], EC 2.5.1.18
   2,2-Dichlorooxirane + GSH <=> 2-(S-Glutathionyl)acetyl chloride + Cl- + H+  (cytosol)
   Genes: ppuh:B479_10795 or ppuh:B479_01295 or rse:F504_955 or ppuh:B479_07375 or rei:IE4771_CH02449 or sjp:SJA_C1-19860 or ppuh:B479_15960 or hoh:Hoch_1299 or ppuh:B479_20525 or ppuh:B479_07065 or paed:G5B38_10000 or nfl:COO91_06148 or ppud:DW66_1899 or ppuh:B479_21860

3. Trichloroethene:Glutathione S-(1,2-Dichlorovinyl)Transferase, EC 2.5.1.18
   TCE + GSH <=> DCVG + H+ + Cl-  (cytosol)
   Genes: ppuh:B479_10795 or ppuh:B479_01295 or rse:F504_955 or ppuh:B479_07375 or rei:IE4771_CH02449 or sjp:SJA_C1-19860 or ppuh:B479_15960 or hoh:Hoch_1299 or ppuh:B479_20525 or ppuh:B479_07065 or paed:G5B38_10000 or nfl:COO91_06148 or ppud:DW66_1899 or ppuh:B479_21860

4. 2-(S-Glutathionyl)Acetyl-Chloride:Glutathione 2-(S-Glutathionyl)Acetyltransferase, EC 2.5.1.18
   GSH + 2-(S-Glutathionyl)acetyl chloride <=> 2-(S-Glutathionyl)acetyl glutathione + H+ + Cl-  (cytosol)
   Genes: ppuh:B479_10795 or ppuh:B479_01295 or rse:F504_955 or ppuh:B479_07375 or rei:IE4771_CH02449 or sjp:SJA_C1-19860 or ppuh:B479_15960 or hoh:Hoch_1299 or ppuh:B479_20525 or ppuh:B479_07065 or paed:G5B38_10000 or nfl:COO91_06148 or ppud:DW66_1899 or ppuh:B479_21860

5. Chloroacetyl-Chloride:Glutathione S-Chloroacetyltransferase, EC 2.5.1.18
   Chloroacetyl chloride + GSH <=> S-(2-Chloroacetyl)glutathione + H+ + Cl-  (cytosol)
   Genes: ppuh:B479_10795 or ppuh:B479_01295 or rse:F504_955 or ppuh:B479_07375 or rei:IE4771_CH02449 or sjp:SJA_C1-19860 or ppuh:B479_15960 or hoh:Hoch_1299 or ppuh:B479_20525 or ppuh:B479_07065 or paed:G5B38_10000 or nfl:COO91_06148 or ppud:DW66_1899 or ppuh:B479_21860

6. 1-Nitro-5-Hydroxy-6-Glutathionyl-5,6-Dihydronaphthalene Glutathione-Lyase (Epoxide-Forming), EC 2.5.1.18
   1-Nitronaphthalene-5,6-oxide + GSH <=> 1-Nitro-5-hydroxy-6-glutathionyl-5,6-dihydronaphthalene  (cytosol)
   Genes: ppuh:B479_10795 or ppuh:B479_01295 or rse:F504_955 or ppuh:B479_07375 or rei:IE4771_CH02449 or sjp:SJA_C1-19860 or ppuh:B479_15960 or hoh:Hoch_1299 or ppuh:B479_20525 or ppuh:B479_07065 or paed:G5B38_10000 or nfl:COO91_06148 or ppud:DW66_1899 or ppuh:B479_21860

7. 1-Nitro-7-Hydroxy-8-Glutathionyl-7,8-Dihydronaphthalene Glutathione-Lyase (Epoxide-Forming), EC 2.5.1.18
   1-Nitronaphthalene-7,8-oxide + GSH <=> 1-Nitro-7-hydroxy-8-glutathionyl-7,8-dihydronaphthalene  (cytosol)
   Genes: ppuh:B479_10795 or ppuh:B479_01295 or rse:F504_955 or ppuh:B479_07375 or rei:IE4771_CH02449 or sjp:SJA_C1-19860 or ppuh:B479_15960 or hoh:Hoch_1299 or ppuh:B479_20525 or ppuh:B479_07065 or paed:G5B38_10000 or nfl:COO91_06148 or ppud:DW66_1899 or ppuh:B479_21860

8. 2,3-Dihydro-2-S-Glutathionyl-3-Hydroxy Bromobenzene Glutathione-Lyase (Epoxide-Forming), EC 2.5.1.18
   Bromobenzene-2,3-oxide + GSH <=> 2,3-Dihydro-2-S-glutathionyl-3-hydroxy bromobenzene  (cytosol)
   Genes: ppuh:B479_10795 or ppuh:B479_01295 or rse:F504_955 or ppuh:B479_07375 or rei:IE4771_CH02449 or sjp:SJA_C1-19860 or ppuh:B479_15960 or hoh:Hoch_1299 or ppuh:B479_20525 or ppuh:B479_07065 or paed:G5B38_10000 or nfl:COO91_06148 or ppud:DW66_1899 or ppuh:B479_21860

9. 7,8-dihydro-7-hydroxy-8-S-glutathionyl-benzo[a]pyrene hydrolase, EC 2.5.1.18
   Benzo[a]pyrene-cis-7,8-dihydrodiol + GSH <=> 7,8-Dihydro-7-hydroxy-8-S-glutathionyl-benzo[a]pyrene + H2O  (cytosol)
   Genes: ppuh:B479_10795 or ppuh:B479_01295 or rse:F504_955 or ppuh:B479_07375 or rei:IE4771_CH02449 or sjp:SJA_C1-19860 or ppuh:B479_15960 or hoh:Hoch_1299 or ppuh:B479_20525 or ppuh:B479_07065 or paed:G5B38_10000 or nfl:COO91_06148 or ppud:DW66_1899 or ppuh:B479_21860

10. (1S)-Hydroxy-(2S)-Glutathionyl-1,2-Dihydronaphthalene Glutathione-Lyase (Epoxide-Forming), EC 2.5.1.18
   (1S,2R)-Naphthalene epoxide + GSH <=> (1S)-Hydroxy-(2S)-glutathionyl-1,2-dihydronaphthalene  (cytosol)
   Genes: ppuh:B479_10795 or ppuh:B479_01295 or rse:F504_955 or ppuh:B479_07375 or rei:IE4771_CH02449 or sjp:SJA_C1-19860 or ppuh:B479_15960 or hoh:Hoch_1299 or ppuh:B479_20525 or ppuh:B479_07065 or paed:G5B38_10000 or nfl:COO91_06148 or ppud:DW66_1899 or ppuh:B479_21860

11. S-(2,2-Dichloro-1-Hydroxy)Ethyl-Glutathione 2,2-Dichloroacetaldehyde-Lyase (Glutathione-Forming), EC 2.5.1.18
   2,2-Dichloroacetaldehyde + GSH <=> S-(2,2-Dichloro-1-hydroxy)ethyl glutathione  (cytosol)
   Genes: ppuh:B479_10795 or ppuh:B479_01295 or rse:F504_955 or ppuh:B479_07375 or rei:IE4771_CH02449 or sjp:SJA_C1-19860 or ppuh:B479_15960 or hoh:Hoch_1299 or ppuh:B479_20525 or ppuh:B479_07065 or paed:G5B38_10000 or nfl:COO91_06148 or ppud:DW66_1899 or ppuh:B479_21860

12. 4,5-Dihydro-4-Hydroxy-5-S-Glutathionyl-Benzo[A]Pyrene Glutathione-Lyase (Epoxide-Forming), EC 2.5.1.18
   Benzo[a]pyrene-4,5-oxide + GSH <=> 4,5-Dihydro-4-hydroxy-5-S-glutathionyl-benzo[a]pyrene  (cytosol)
   Genes: ppuh:B479_10795 or ppuh:B479_01295 or rse:F504_955 or ppuh:B479_07375 or rei:IE4771_CH02449 or sjp:SJA_C1-19860 or ppuh:B479_15960 or hoh:Hoch_1299 or ppuh:B479_20525 or ppuh:B479_07065 or paed:G5B38_10000 or nfl:COO91_06148 or ppud:DW66_1899 or ppuh:B479_21860

13. 2-Bromoacetaldehyde:Glutathione S-(Formylmethyl)Transferase, EC 2.5.1.18
   2-Bromoacetaldehyde + GSH <=> HBr + S-(Formylmethyl)glutathione + H+  (cytosol)
   Genes: ppuh:B479_10795 or ppuh:B479_01295 or rse:F504_955 or ppuh:B479_07375 or rei:IE4771_CH02449 or sjp:SJA_C1-19860 or ppuh:B479_15960 or hoh:Hoch_1299 or ppuh:B479_20525 or ppuh:B479_07065 or paed:G5B38_10000 or nfl:COO91_06148 or ppud:DW66_1899 or ppuh:B479_21860

14. 1,2-Dibromoethane:Glutathione Ethylenetransferase, EC 2.5.1.18
   1,2-Dibromoethane + GSH <=> Glutathione episulfonium ion + H+ + 2 HBr  (cytosol)
   Genes: ppuh:B479_10795 or ppuh:B479_01295 or rse:F504_955 or ppuh:B479_07375 or rei:IE4771_CH02449 or sjp:SJA_C1-19860 or ppuh:B479_15960 or hoh:Hoch_1299 or ppuh:B479_20525 or ppuh:B479_07065 or paed:G5B38_10000 or nfl:COO91_06148 or ppud:DW66_1899 or ppuh:B479_21860

15. (1R)-Glutathionyl-(2R)-Hydroxy-1,2-Dihydronaphthalene Glutathione-Lyase (Epoxide-Forming), EC 2.5.1.18
   GSH + (1S,2R)-Naphthalene epoxide <=> (1R)-Glutathionyl-(2R)-hydroxy-1,2-dihydronaphthalene  (cytosol)
   Genes: ppuh:B479_10795 or ppuh:B479_01295 or rse:F504_955 or ppuh:B479_07375 or rei:IE4771_CH02449 or sjp:SJA_C1-19860 or ppuh:B479_15960 or hoh:Hoch_1299 or ppuh:B479_20525 or ppuh:B479_07065 or paed:G5B38_10000 or nfl:COO91_06148 or ppud:DW66_1899 or ppuh:B479_21860

16. 3,4-Dihydro-3-Hydroxy-4-S-Glutathionyl Bromobenzene Glutathione-Lyase (Epoxide-Forming), EC 2.5.1.18
   Bromobenzene-3,4-oxide + GSH <=> 3,4-Dihydro-3-hydroxy-4-S-glutathionyl bromobenzene  (cytosol)
   Genes: ppuh:B479_10795 or ppuh:B479_01295 or rse:F504_955 or ppuh:B479_07375 or rei:IE4771_CH02449 or sjp:SJA_C1-19860 or ppuh:B479_15960 or hoh:Hoch_1299 or ppuh:B479_20525 or ppuh:B479_07065 or paed:G5B38_10000 or nfl:COO91_06148 or ppud:DW66_1899 or ppuh:B479_21860

17. 1-Nitro-5-Glutathionyl-6-Hydroxy-5,6-Dihydronaphthalene Glutathione-Lyase (Epoxide-Forming), EC 2.5.1.18
   GSH + 1-Nitronaphthalene-5,6-oxide <=> 1-Nitro-5-glutathionyl-6-hydroxy-5,6-dihydronaphthalene  (cytosol)
   Genes: ppuh:B479_10795 or ppuh:B479_01295 or rse:F504_955 or ppuh:B479_07375 or rei:IE4771_CH02449 or sjp:SJA_C1-19860 or ppuh:B479_15960 or hoh:Hoch_1299 or ppuh:B479_20525 or ppuh:B479_07065 or paed:G5B38_10000 or nfl:COO91_06148 or ppud:DW66_1899 or ppuh:B479_21860

18. (1R)-Hydroxy-(2R)-Glutathionyl-1,2-Dihydronaphthalene Glutathione-Lyase (Epoxide-Forming), EC 2.5.1.18
   (1R,2S)-Naphthalene epoxide + GSH <=> (1R)-Hydroxy-(2R)-glutathionyl-1,2-dihydronaphthalene  (cytosol)
   Genes: ppuh:B479_10795 or ppuh:B479_01295 or rse:F504_955 or ppuh:B479_07375 or rei:IE4771_CH02449 or sjp:SJA_C1-19860 or ppuh:B479_15960 or hoh:Hoch_1299 or ppuh:B479_20525 or ppuh:B479_07065 or paed:G5B38_10000 or nfl:COO91_06148 or ppud:DW66_1899 or ppuh:B479_21860

19. 1-Nitro-7-Glutathionyl-8-Hydroxy-7,8-Dihydronaphthalene Glutathione-Lyase (Epoxide-Forming), EC 2.5.1.18
   GSH + 1-Nitronaphthalene-7,8-oxide <=> 1-Nitro-7-glutathionyl-8-hydroxy-7,8-dihydronaphthalene  (cytosol)
   Genes: ppuh:B479_10795 or ppuh:B479_01295 or rse:F504_955 or ppuh:B479_07375 or rei:IE4771_CH02449 or sjp:SJA_C1-19860 or ppuh:B479_15960 or hoh:Hoch_1299 or ppuh:B479_20525 or ppuh:B479_07065 or paed:G5B38_10000 or nfl:COO91_06148 or ppud:DW66_1899 or ppuh:B479_21860

20. Trichloroethanol:NAD+ oxidoreductase, EC 1.1.1.1
   Chloral hydrate + NADH + H+ <=> Trichloroethanol + H2O + NAD  (cytosol)
   Genes: bxe:Bxe_C1266 or rpe:RPE_2019 or bpt:Bpet3517 or ppt:PPS_3321 or reh:H16_B1699 or carg:RSJ17_17045 or ppg:PputGB1_1170 or rpha:AMC79_PA00205

21. R09415
   6-[2,3-Dihydroxy-1-(hydroxymethyl)propyl]-1,2-dihydro-7-hydroxy-9-methoxy-cyclopenta[c][1]benzopyran-3,4-dione => 2 H+ + alpha-(1,2-Dihydroxyethyl)-1,2,3,4-tetrahydro-7-hydroxy-9-methoxy-3,4-dioxocyclopenta[c][1]benzopyran-6-acetaldehyde  (cytosol)
   Genes: mbj:KQ51_00727

22. R09413
   alpha-(1,2-Dihydroxyethyl)-1,2,3,4-tetrahydro-7-hydroxy-9-methoxy-3,4-dioxocyclopenta[c][1]benzopyran-6-acetaldehyde => 2 H+ + Aflatoxin B1 dialdehyde  (cytosol)
   Genes: mbj:KQ51_00727

23. R09414
   6-[2,3-Dihydroxy-1-(hydroxymethyl)propyl]-1,2-dihydro-7-hydroxy-9-methoxy-cyclopenta[c][1]benzopyran-3,4-dione => 2 H+ + 1,2,3,4-Tetrahydro-alpha,7-dihydroxy-beta-(hydroxymethyl)-9-methoxy-3,4-dioxocyclopenta[c][1]benzopyran-6-propanal  (cytosol)
   Genes: mbj:KQ51_00727

24. R09412
   1,2,3,4-Tetrahydro-alpha,7-dihydroxy-beta-(hydroxymethyl)-9-methoxy-3,4-dioxocyclopenta[c][1]benzopyran-6-propanal => Aflatoxin B1 dialdehyde + 2 H+  (cytosol)
   Genes: mbj:KQ51_00727

Genes: ppuh:B479_10795, ppuh:B479_01295, rse:F504_955, ppuh:B479_07375, rei:IE4771_CH02449, sjp:SJA_C1-19860, ppuh:B479_15960, hoh:Hoch_1299, ppuh:B479_20525, ppuh:B479_07065, paed:G5B38_10000, nfl:COO91_06148, ppud:DW66_1899, ppuh:B479_21860, bxe:Bxe_C1266, rpe:RPE_2019, bpt:Bpet3517, ppt:PPS_3321, reh:H16_B1699, carg:RSJ17_17045, ppg:PputGB1_1170, rpha:AMC79_PA00205, mbj:KQ51_00727